Path2Models BMID000000142207: Methane metabolism
Organism: Anabaena sp. 90
18 reactions and 32 genes.
The model assigns no subsystems; reactions are grouped by the KEGG pathway of their KEGG reaction, so a group may be only a fragment of its pathway. Arrows are two-way because the pipeline did not curate directions.

1. D-fructose-1,6-bisphosphate D-glyceraldehyde-3-phosphate-lyase (glycerone-phosphate-forming), EC 4.1.2.13
   D-fructofuranose 1,6-bisphosphate(4-) <-> D-glyceraldehyde 3-phosphate + glycerone phosphate  (intracellular)
   Genes: ANA_C12684

2. ATP:D-fructose-6-phosphate 1-phosphotransferase, EC 2.7.1.11
   H(+) + D-fructofuranose 1,6-bisphosphate(4-) + ADP <-> ATP + beta-D-fructofuranose 6-phosphate(2-)  (intracellular)
   Genes: ANA_C11951 or ANA_C12784 or ANA_C12974

3. D-Fructose-1,6-bisphosphate 1-phosphohydrolase, EC 3.1.3.11
   H2O + D-fructofuranose 1,6-bisphosphate(4-) <-> beta-D-fructofuranose 6-phosphate(2-) + phosphate  (intracellular)
   Genes: ANA_C12784 or ANA_C12974 or ANA_C11951

4. Acetate:CoA ligase (AMP-forming), EC 6.2.1.1
   diphosphate(3-) + AMP + acetyl-CoA(4-) <-> CoA + acetate + ATP  (intracellular)
   Genes: ANA_C20698

5. ATP:acetate phosphotransferase, EC 2.7.2.1, 2.7.2.15
   acetyl phosphate(2-) + ADP <-> acetate + ATP  (intracellular)
   Genes: ANA_C11613

6. 3-Phospho-D-glycerate:NAD+ 2-oxidoreductase, EC 1.1.1.95
   H(+) + NADH(2-) + 3-phospho-hydroxypyruvate <-> 3-phospho-D-glycerate + NAD(+)  (intracellular)
   Genes: ANA_C10979 or ANA_C13336

7. 2-Phospho-D-glycerate 2,3-phosphomutase, EC 5.4.2.1, 5.4.2.4
   3-phospho-D-glycerate <-> 2-phospho-D-glycerate  (intracellular)
   Genes: ANA_C10093 or ANA_C11303

8. 2-phospho-D-glycerate hydro-lyase (phosphoenolpyruvate-forming), EC 4.2.1.11
   H2O + phosphoenolpyruvate <-> 2-phospho-D-glycerate  (intracellular)
   Genes: ANA_C12333

9. phosphate:oxaloacetate carboxy-lyase (adding phosphate;phosphoenolpyruvate-forming), EC 4.1.1.31
   H(+) + oxaloacetate + phosphate <-> CO(2) + H2O + phosphoenolpyruvate  (intracellular)
   Genes: ANA_C10835

10. pyruvate:ferredoxin 2-oxidoreductase (CoA-acetylating), EC 1.2.7.-, 1.2.7.1
   H(+) + CO(2) + reduced ferredoxin + acetyl-CoA(4-) <-> CoA + oxidized ferredoxin + pyruvate  (intracellular)
   Genes: ANA_C12570 or ANA_C20155 or ANA_C20360 or ANA_C20552 or ANA_C11949 or ANA_C13770

11. ATP:pyruvate,water phosphotransferase, EC 2.7.9.2
   H2O + pyruvate + ATP <-> 2 H(+) + AMP + phosphoenolpyruvate + phosphate  (intracellular)
   Genes: ANA_C11956 or ANA_C20141 or ANA_C20537 or ANA_C10929 or ANA_C11955 or ANA_C12798

12. Hydrogen:Coenzyme F420 oxidoreductase, EC 1.12.98.1
   H(+) + reduced coenzyme F420 <-> H(+) + coenzyme gamma-F420-2(4-) + H2  (intracellular)
   Genes: ANA_C20199

13. Coenzyme B:coenzyme M:methanophenazine oxidoreductase, EC 1.8.98.1
   methanophenazine + coenzyme M + Coenzyme B <-> CoM-S-S-CoB(4-) + dihydromethanophenazine  (intracellular)
   Genes: ANA_C13816

14. (R)-2-phospho-3-sulfolactate phosphohydrolase, EC 3.1.3.71
   (2R)-2-O-phosphonato-3-sulfonatolactate(4-) + H2O <-> (R)-3-sulfolactate + phosphate  (intracellular)
   Genes: ANA_C12992

15. 4-hydroxyphenylpyruvate:5-amino-6-(D-ribitylamino)uracil 4-hydroxybenzyltransferase, EC 2.5.1.77
   3 H(+) + NH4(+) + 7,8-didemethyl-8-hydroxy-5-deazariboflavin + oxalate(2-) + 2 5'-deoxyadenosine + 2 L-methionine zwitterion <-> H(+) + 3-(4-hydroxyphenyl)pyruvate + 2 S-adenosyl-L-methionine + H2O + 5-amino-6-(D-ribitylamino)uracil  (intracellular)
   Genes: ANA_C11401 or ANA_C12049

16. L-Serine:glyoxylate aminotransferase, EC 2.6.1.45
   L-serine + glyoxylate <-> glycine + 3-hydroxypyruvate  (intracellular)
   Genes: ANA_C10532 or ANA_C10390

17. 5,10-Methylenetetrahydrofolate:glycine hydroxymethyltransferase, EC 2.1.2.1
   (6R)-5,10-methylenetetrahydrofolate + H2O + glycine <-> L-serine + (6S)-5,6,7,8-tetrahydrofolate  (intracellular)
   Genes: ANA_C10390 or ANA_C12416

18. 5,10-methylenetetrahydromethanopterin:glycine hydroxymethyltransferase, EC 2.1.2.-, 2.1.2.1
   H2O + glycine + 5,10-methylenetetrahydromethanopterin(3-) <-> L-serine + 5,6,7,8-tetrahydromethanopterin(3-)  (intracellular)
   Genes: ANA_C10390